# Carbon fixation pathways in prokaryotes - Bradyrhizobium sp. 62B
KEGG pathway bray00720
Organism: Bradyrhizobium sp. 62B (Prokaryotes > Bacteria > Alphaproteobacteria > Bradyrhizobium)
Derived from the reference map by orthology, which does not show that the pathway is active here.
Only part of this genome's gene assignments is listed here.
Class: Metabolism > Energy metabolism

[Reductive citrate cycle (Arnon-Buchanan cycle) (module M00173, partly present)]
Step 1: Acetyl-CoA => Pyruvate. Reaction R01196 or R10866.
Step 2: Pyruvate => Phosphoenolpyruvate. ATP + Pyruvate + Orthophosphate <=> AMP + Phosphoenolpyruvate + Diphosphate (R00206, EC 2.7.9.1). Catalysed by pyruvate, orthophosphate dikinase: ppdK (ML401_07960).
Step 3: Phosphoenolpyruvate => Oxaloacetate. Orthophosphate + Oxaloacetate <=> H2O + Phosphoenolpyruvate + CO2 (R00345, EC 4.1.1.31). Catalysed by phosphoenolpyruvate carboxylase: ppc (ML401_10120).
Step 4: Oxaloacetate => (S)-Malate. (S)-Malate + NAD+ <=> Oxaloacetate + NADH + H+ (R00342, EC 1.1.1.37). Catalysed by malate dehydrogenase: mdh (ML401_00935).
Step 5: (S)-Malate <=> Fumarate. (S)-Malate <=> Fumarate + H2O (R01082, EC 4.2.1.2). Catalysed by fumarate hydratase, class II: fumC (ML401_26575).
Step 6: Fumarate <=> Succinate. Quinone + Succinate <=> Hydroquinone + Fumarate (R02164, EC 1.3.5.1). Catalysed by succinate dehydrogenase flavoprotein subunit: sdhA (ML401_00620), sdhA (ML401_26130); succinate dehydrogenase cytochrome b subunit: sdhC (ML401_00630); succinate dehydrogenase membrane anchor subunit: sdhD (ML401_00625).
Step 7: Succinate => Succinyl-CoA. ATP + Succinate + CoA <=> ADP + Orthophosphate + Succinyl-CoA (R00405, EC 6.2.1.5). Catalysed by succinyl-CoA synthetase alpha subunit: sucD (ML401_00950); succinyl-CoA synthetase beta subunit: sucC (ML401_00940).
Step 8: Succinyl-CoA => 2-Oxoglutarate. Reaction R01197.
Step 9: 2-Oxoglutarate => Isocitrate. Isocitrate + NADP+ <=> 2-Oxoglutarate + CO2 + NADPH + H+ (R00267, EC 1.1.1.42). Catalysed by isocitrate dehydrogenase: ML401_21910.
Step 10: Isocitrate => cis-Aconitate. Isocitrate <=> cis-Aconitate + H2O (R01900, EC 4.2.1.3). Catalysed by aconitate hydratase A / 2-methylisocitrate dehydratase: acnA (ML401_00885).
Step 11: cis-Aconitate => Citrate. Citrate <=> cis-Aconitate + H2O (R01325, EC 4.2.1.3). Catalysed by aconitate hydratase A / 2-methylisocitrate dehydratase: acnA.
Step 12: Citrate => (3S)-Citryl-CoA. Reaction R01322.
Step 13: (3S)-Citryl-CoA => Oxaloacetate + Acetyl-CoA. Reaction R00354.

[Further reactions]
- Acetyl-CoA => Malonyl-CoA. ATP + Acetyl-CoA + HCO3- <=> ADP + Orthophosphate + Malonyl-CoA (R00742, EC 6.4.1.2). Catalysed by acetyl-CoA carboxylase, biotin carboxylase subunit: accC (ML401_17470), accC (ML401_35985); acetyl-CoA carboxylase carboxyl transferase subunit alpha: ML401_02125; acetyl-CoA carboxylase carboxyl transferase subunit beta: accD (ML401_34255).
- (S)-Methylmalonyl-CoA => (R)-Methylmalonyl-CoA. (R)-Methylmalonyl-CoA <=> (S)-Methylmalonyl-CoA (R02765, EC 5.1.99.1). Catalysed by methylmalonyl-CoA/ethylmalonyl-CoA epimerase: mce (ML401_14535).
- L-Malyl-CoA <=> Acetyl-CoA + Glyoxylate (R00473, EC 4.1.3.24). Catalysed by malyl-CoA/(S)-citramalyl-CoA lyase: ML401_05185.
- Propanoyl-CoA => L-erythro-3-Methylmalyl-CoA. Propanoyl-CoA + Glyoxylate <=> L-erythro-3-Methylmalyl-CoA (R00934, EC 4.1.3.24). Catalysed by malyl-CoA/(S)-citramalyl-CoA lyase: ML401_05185.
- 3-Methylfumaryl-CoA => (3S)-Citramalyl-CoA. 3-Methylfumaryl-CoA + H2O <=> (3S)-Citramalyl-CoA (R09282, EC 4.2.1.153). Catalysed by 3-methylfumaryl-CoA hydratase: ML401_05750.
- (3S)-Citramalyl-CoA <=> Acetyl-CoA + Pyruvate (R00237, EC 4.1.3.25). Catalysed by malyl-CoA/(S)-citramalyl-CoA lyase: ML401_05185.
- Acetoacetyl-CoA => Acetyl-CoA. 2 Acetyl-CoA <=> CoA + Acetoacetyl-CoA (R00238, EC 2.3.1.9). Catalysed by acetyl-CoA C-acetyltransferase: ML401_13010, ML401_24885.
- 10-Formyltetrahydrofolate => 5,10-Methenyltetrahydrofolate. 5,10-Methenyltetrahydrofolate + H2O <=> 10-Formyltetrahydrofolate + H+ (R01655, EC 3.5.4.9). Catalysed by methylenetetrahydrofolate dehydrogenase (NADP+) / methenyltetrahydrofolate cyclohydrolase: folD (ML401_00450).
- 5,10-Methenyltetrahydrofolate => 5,10-Methylenetetrahydrofolate. 5,10-Methylenetetrahydrofolate + NADP+ <=> 5,10-Methenyltetrahydrofolate + NADPH (R01220, EC 1.5.1.5). Catalysed by methylenetetrahydrofolate dehydrogenase (NADP+) / methenyltetrahydrofolate cyclohydrolase: folD.
- 5,10-Methylenetetrahydrofolate => 5-Methyltetrahydrofolate. 5-Methyltetrahydrofolate + NAD+ <=> 5,10-Methylenetetrahydrofolate + NADH + H+ (R07168, EC 1.5.1.54). Catalysed by methylenetetrahydrofolate reductase (NADH): metF (ML401_30460).
- Acetyl phosphate <=> Acetate. ATP + Acetate <=> ADP + Acetyl phosphate (R00315, EC 2.7.2.1). Catalysed by acetate kinase: ML401_07845.
- Acetate => Acetyl-CoA. ATP + Acetate + CoA <=> AMP + Diphosphate + Acetyl-CoA (R00235, EC 6.2.1.1). Catalysed by acetyl-CoA synthetase: acs (ML401_00315), ML401_05295, ML401_13055.
